gapseq_com (YunliEricHsieh/IMIC): dTDP-N-acetylviosamine biosynthesis
Organism: an organism or community that the file does not name
9 reactions and 12 genes.
The model file names no subsystems; reactions are grouped by the subsystem or pathway that their identifiers have in BiGG, VMH, KEGG or MetaCyc, so a group may be only a fragment of its pathway.

1. dTTP:alpha-D-glucose-1-phosphate thymidylyltransferase
   Glucose-1-phosphate-c0 + TTP-c0 → PPi-c0 + dTDPglucose-c0  (c 8)
   Genes: HLX50_21060

2. dTDPglucose 4,6-hydro-lyase
   dTDPglucose-c0 → dTDP-4-oxo-6-deoxy-D-glucose-c0 + H2O-c0  (c 8)
   Genes: HLX50_10720

3. dTDP-4-acetamido-4,6-dideoxy-D-glucose:2-oxoglutarate aminotransferase
   Acetyl-CoA-c0 + dTDP-4-oxo-6-deoxy-D-glucose-c0 + L-Glutamate-c0 → H+-c0 + dTDP-4-acetamido-4,6-dideoxy-D-glucose-c0 + 2-Oxoglutarate-c0 + CoA-c0  (c 8)
   Genes: HLX50_20750

4. dTDP-4-acetamido-4,6-dideoxy-D-glucose:2-oxoglutarate aminotransferase
   H+-c0 + dTDP-4-acetamido-4,6-dideoxy-D-glucose-c0 + 2-Oxoglutarate-c0 + CoA-c0 → Acetyl-CoA-c0 + dTDP-4-oxo-6-deoxy-D-glucose-c0 + L-Glutamate-c0  (c 8)

5. dTDP-4-amino-4,6-dideoxy-D-glucose:2-oxoglutarate aminotransferase
   dTDP-4-oxo-6-deoxy-D-glucose-c0 + L-Glutamate-c0 → dTDP-4-amino-4,6-dideoxy-D-glucose-c0 + 2-Oxoglutarate-c0  (c 8)
   Genes: HLX50_05355 or HLX50_09775 or HLX50_10420 or HLX50_18945 or HLX50_19225

6. dTDP-4-amino-4,6-dideoxy-D-glucose:2-oxoglutarate aminotransferase
   dTDP-4-amino-4,6-dideoxy-D-glucose-c0 + 2-Oxoglutarate-c0 → dTDP-4-oxo-6-deoxy-D-glucose-c0 + L-Glutamate-c0  (c 8)
   Genes: HLX50_03305 or HLX50_10805

7. dTDP-4-amino-4,6-dideoxy-D-galactose:2-oxoglutarate aminotransferase
   dTDP-4-oxo-6-deoxy-D-glucose-c0 + L-Glutamate-c0 → dTDP-4-amino-4,6-dideoxy-D-galactose-c0 + 2-Oxoglutarate-c0  (c 8)
   Genes: HLX50_05355 or HLX50_09775 or HLX50_10420 or HLX50_18945 or HLX50_19225

8. dTDP-4-amino-4,6-dideoxy-D-galactose:2-oxoglutarate aminotransferase
   dTDP-4-amino-4,6-dideoxy-D-galactose-c0 + 2-Oxoglutarate-c0 → dTDP-4-oxo-6-deoxy-D-glucose-c0 + L-Glutamate-c0  (c 8)
   Genes: HLX50_09390

9. dTTP:alpha-D-glucose-1-phosphate thymidylyltransferase
   PPi-c0 + dTDPglucose-c0 → Glucose-1-phosphate-c0 + TTP-c0  (c 8)
   Genes: HLX50_20970